SRR9205995.asm1 (Gibbons-Lab/2021_microbiome_course_data): Threonine and Lysine Metabolism
Organism: an organism or community that the file does not name
16 reactions and 16 genes.
The model file names no subsystems; reactions are grouped by the subsystem or pathway that their identifiers have in BiGG, VMH, KEGG or MetaCyc, so a group may be only a fragment of its pathway.

1. Aminopropanol dehydrogenase reversible (APPLDHr), EC 1.1.1.75, 2.3.1.37
   Aminoacetone + H+ + NADH <=> 1-Aminopropan-2-ol + NAD+  (cytosol)

2. Aspartate kinase (ASPK), EC 2.7.2.4
   L-Aspartate + ATP <=> 4-Phospho-L-aspartate + ADP  (cytosol)
   Genes: k141_50_183

3. Aspartate-semialdehyde dehydrogenase (ASAD), EC 1.2.1.11
   L-Aspartate 4-semialdehyde + NADP+ + Phosphate <=> 4-Phospho-L-aspartate + H+ + NADPH  (cytosol)
   Genes: k141_14_20

4. L-allo-threonine dehydrogenase (ATHRDHr), EC 1.1.1.381
   L-Allo-threonine + NADP+ <=> L-2-Amino-3-oxobutanoate + H+ + NADPH  (cytosol)

5. Homoserine dehydrogenase (NADPH) (HSDy), EC 1.1.1.3
   L-Homoserine + NADP+ <=> L-Aspartate 4-semialdehyde + H+ + NADPH  (cytosol)
   Genes: k141_50_182 or k141_50_183

6. Dihydrodipicolinate synthase (DHDPS)
   L-Aspartate 4-semialdehyde + Pyruvate => 2,3-Dihydrodipicolinate + 2 H2O + H+  (cytosol)
   Genes: k141_31_78

7. Dihydrodipicolinate reductase (NADPH) (DHDPRy), EC 1.3.1.26
   2,3-Dihydrodipicolinate + H+ + NADPH => NADP+ + 2,3,4,5-Tetrahydrodipicolinate  (cytosol)
   Genes: k141_31_77

8. Tetrahydrodipicolinate succinylase (THDPS), EC 2.3.1.117
   H2O + Succinyl-CoA + 2,3,4,5-Tetrahydrodipicolinate => CoA + N-Succinyl-2-L-amino-6-oxoheptanedioate  (cytosol)
   Genes: k141_9_45

9. Succinyldiaminopimelate transaminase (SDPTA), EC 2.6.1.17
   2-Oxoglutarate + N-Succinyl-LL-2,6-diaminoheptanedioate <=> L-Glutamate + N-Succinyl-2-L-amino-6-oxoheptanedioate  (cytosol)
   Genes: k141_33_100 or k141_38_135 or k141_6_43 or k141_8_110

10. Succinyl-diaminopimelate desuccinylase (SDPDS), EC 3.5.1.18
   H2O + N-Succinyl-LL-2,6-diaminoheptanedioate => LL-2,6-Diaminoheptanedioate + Succinate  (cytosol)
   Genes: k141_35_21

11. Diaminopimelate epimerase (DAPE), EC 5.1.1.7
   LL-2,6-Diaminoheptanedioate <=> Meso-2,6-Diaminoheptanedioate  (cytosol)
   Genes: k141_44_9

12. Diaminopimelate decarboxylase (DAPDC), EC 4.1.1.20
   Meso-2,6-Diaminoheptanedioate + H+ => CO2 + L-Lysine  (cytosol)
   Genes: k141_9_148

13. Lysine decarboxylase (LYSDC), EC 4.1.1.18
   H+ + L-Lysine => 1,5-Diaminopentane + CO2  (cytosol)
   Genes: k141_38_221

14. L-allo-Threonine Aldolase (THRA2)
   L-Allo-threonine => Acetaldehyde + Glycine  (cytosol)
   Genes: k141_38_93 or k141_6_20

15. Threonine synthase (THRS), EC 4.2.3.1
   H2O + O-Phospho-L-homoserine => Phosphate + L-Threonine  (cytosol)

16. Threonine aldolase (THRA), EC 4.1.2.48, 4.1.2.5
   L-Threonine => Acetaldehyde + Glycine  (cytosol)
   Genes: k141_38_93 or k141_6_20

Genes: k141_14_20, k141_50_183, k141_9_148, k141_44_9, k141_31_77, k141_31_78, k141_50_182, k141_38_221, k141_35_21, k141_33_100, k141_38_135, k141_6_43, k141_8_110, k141_9_45, k141_38_93, k141_6_20